Biosynthesis of cofactors - Azonexus hydrophilus (part 2 of 2)
KEGG pathway ahv01240
Organism: Azonexus hydrophilus (Prokaryotes > Bacteria > Betaproteobacteria > Azonexus)
Derived from the reference map by orthology, which does not show that the pathway is active here.

## Biotin biosynthesis, pimeloyl-ACP/CoA => biotin (module M00123, complete in this genome)
Step 1: Pimeloyl-[acyl-carrier protein] => 8-Amino-7-oxononanoate. Pimeloyl-[acyl-carrier protein] + L-Alanine <=> 8-Amino-7-oxononanoate + Acyl-carrier protein + CO2 (R10124, EC 2.3.1.47). Catalysed by 8-amino-7-oxononanoate synthase: bioF (AADV58_08065).
Step 2: New starting compound: Pimeloyl-CoA => 8-Amino-7-oxononanoate. Pimeloyl-CoA + L-Alanine <=> 8-Amino-7-oxononanoate + CoA + CO2 (R03210, EC 2.3.1.47). Catalysed by 8-amino-7-oxononanoate synthase: bioF.
Step 3: 8-Amino-7-oxononanoate => 7,8-Diaminononanoate. S-Adenosyl-L-methionine + 8-Amino-7-oxononanoate <=> S-Adenosyl-4-methylthio-2-oxobutanoate + 7,8-Diaminononanoate (R03231, EC 2.6.1.62). Catalysed by adenosylmethionine---8-amino-7-oxononanoate aminotransferase: bioA (AADV58_08080).
Step 4: 7,8-Diaminononanoate => Dethiobiotin. ATP + 7,8-Diaminononanoate + CO2 <=> ADP + Orthophosphate + Dethiobiotin (R03182, EC 6.3.3.3). Catalysed by dethiobiotin synthetase: bioD (AADV58_08050).
Step 5: Dethiobiotin => Biotin. Dethiobiotin + Sulfur donor + 2 S-Adenosyl-L-methionine + 2 e- + 2 H+ <=> Biotin + 2 L-Methionine + 2 5'-Deoxyadenosine (R01078, EC 2.8.1.6). Catalysed by biotin synthase: bioB (AADV58_04485).

## Molybdenum cofactor biosynthesis, GTP => molybdenum cofactor (module M00880, complete in this genome)
Step 1: GTP => (8S)-3',8-Cyclo-7,8-dihydroguanosine 5'-triphosphate. GTP + S-Adenosyl-L-methionine + Reduced acceptor <=> (8S)-3',8-Cyclo-7,8-dihydroguanosine 5'-triphosphate + 5'-Deoxyadenosine + L-Methionine + Acceptor (R09394, EC 4.1.99.22). Catalysed by GTP 3',8-cyclase: moaA (AADV58_09560), moaA (AADV58_17960).
Step 2: (8S)-3',8-Cyclo-7,8-dihydroguanosine 5'-triphosphate => Precursor Z. (8S)-3',8-Cyclo-7,8-dihydroguanosine 5'-triphosphate + H2O <=> Precursor Z + Diphosphate (R11372, EC 4.6.1.17). Catalysed by cyclic pyranopterin monophosphate synthase: moaC (AADV58_13955).
Step 3: Precursor Z => Molybdopterin. Precursor Z + 2 Thiocarboxy-[sulfur-carrier protein] <=> Molybdopterin + 2 Sulfur-carrier protein (R09395, EC 2.8.1.12). Catalysed by molybdopterin synthase catalytic subunit: moaE (AADV58_12085).
Step 4: Molybdopterin => Adenylated molybdopterin. ATP + Molybdopterin <=> Diphosphate + Adenylated molybdopterin (R09726, EC 2.7.7.75). Catalysed by molybdopterin adenylyltransferase: mog (AADV58_04380).
Step 5: Adenylated molybdopterin => Molybdoenzyme molybdenum cofactor. Adenylated molybdopterin + Molybdate <=> Molybdoenzyme molybdenum cofactor + AMP + H2O (R09735, EC 2.10.1.1). Catalysed by molybdopterin molybdotransferase: glp (AADV58_10685).

## Adenine ribonucleotide biosynthesis, IMP => ADP,ATP (module M00049, complete in this genome)
Step 1: IMP => N6-(1,2-Dicarboxyethyl)-AMP. GTP + IMP + L-Aspartate <=> GDP + Orthophosphate + N6-(1,2-Dicarboxyethyl)-AMP (R01135, EC 6.3.4.4). Catalysed by adenylosuccinate synthase: AADV58_07680.
Step 2: N6-(1,2-Dicarboxyethyl)-AMP => AMP. N6-(1,2-Dicarboxyethyl)-AMP <=> Fumarate + AMP (R01083, EC 4.3.2.2). Catalysed by adenylosuccinate lyase: purB (AADV58_06125).
Step 3: AMP => ADP. ATP + AMP <=> 2 ADP (R00127, EC 2.7.4.3). Catalysed by adenylate kinase: adk (AADV58_06865).
Step 4: ADP => ATP. ATP + NDP <=> ADP + Nucleoside triphosphate (R00331, EC 2.7.4.6). Catalysed by nucleoside-diphosphate kinase: ndk.

## Lipoic acid biosynthesis, plants and bacteria, octanoyl-ACP => dihydrolipoyl-E2/H (module M00881, complete in this genome)
Step 1: Octanoyl-[acp] => [Lipoyl-carrier protein E2]-N6-octanoyl-L-lysine. Octanoyl-[acp] + Lipoyl-carrier protein E2 <=> [Lipoyl-carrier protein E2]-N6-octanoyl-L-lysine + Acyl-carrier protein (R12427, EC 2.3.1.181). Catalysed by lipoyl(octanoyl) transferase: lipB (AADV58_00075).
Step 2: [Lipoyl-carrier protein E2]-N6-octanoyl-L-lysine => Enzyme N6-(dihydrolipoyl)lysine. [Lipoyl-carrier protein E2]-N6-octanoyl-L-lysine + [Fe-S] cluster scaffold protein carrying a [4Fe-4S]2+ cluster + 2 S-Adenosyl-L-methionine + 2 Reduced [2Fe-2S] ferredoxin + 8 H+ <=> Enzyme N6-(dihydrolipoyl)lysine + [Fe-S] cluster scaffold protein + 2 Hydrogen sulfide + 4 Fe2+ + 2 L-Methionine + 2 5'-Deoxyadenosine + 2 Oxidized [2Fe-2S] ferredoxin (R12423, EC 2.8.1.8). Catalysed by lipoyl synthase: lipA (AADV58_00080).
Step 3: From the substrate of step 1: Octanoyl-[acp] => [Glycine cleavage system H]-N6-octanoyl-L-lysine. Octanoyl-[acp] + Glycine cleavage system H <=> [Glycine cleavage system H]-N6-octanoyl-L-lysine + Acyl-carrier protein (R12428, EC 2.3.1.181). Catalysed by lipoyl(octanoyl) transferase: lipB.
Step 4: [Glycine cleavage system H]-N6-octanoyl-L-lysine => Dihydrolipoylprotein. [Glycine cleavage system H]-N6-octanoyl-L-lysine + [Fe-S] cluster scaffold protein carrying a [4Fe-4S]2+ cluster + 2 S-Adenosyl-L-methionine + 2 Reduced [2Fe-2S] ferredoxin + 8 H+ <=> Dihydrolipoylprotein + [Fe-S] cluster scaffold protein + 2 Hydrogen sulfide + 4 Fe2+ + 2 L-Methionine + 2 5'-Deoxyadenosine + 2 Oxidized [2Fe-2S] ferredoxin (R12424, EC 2.8.1.8). Catalysed by lipoyl synthase: lipA.

## Glutathione biosynthesis, glutamate => glutathione (module M00118, complete in this genome)
Step 1: L-Glutamate => gamma-L-Glutamyl-L-cysteine. ATP + L-Glutamate + L-Cysteine <=> ADP + Orthophosphate + gamma-L-Glutamyl-L-cysteine (R00894, EC 6.3.2.2). Catalysed by glutamate---cysteine ligase: gshA (AADV58_01645).
Step 2: gamma-L-Glutamyl-L-cysteine => Glutathione. ATP + gamma-L-Glutamyl-L-cysteine + Glycine <=> ADP + Orthophosphate + Glutathione (R00497, EC 6.3.2.3). Catalysed by glutathione synthase: gshB (AADV58_01650).

## Riboflavin biosynthesis, plants and bacteria, GTP => riboflavin/FMN/FAD (module M00125, partly present)
Step 1: GTP => 2,5-Diamino-6-(5-phospho-D-ribosylamino)pyrimidin-4(3H)-one. GTP + 4 H2O <=> Formate + 2,5-Diamino-6-(5-phospho-D-ribosylamino)pyrimidin-4(3H)-one + 2 Orthophosphate (R00425, EC 3.5.4.25). Catalysed by 3,4-dihydroxy 2-butanone 4-phosphate synthase / GTP cyclohydrolase II: ribBA (AADV58_03840).
Step 2: 2,5-Diamino-6-(5-phospho-D-ribosylamino)pyrimidin-4(3H)-one => 5-Amino-6-(5'-phosphoribosylamino)uracil. 2,5-Diamino-6-(5-phospho-D-ribosylamino)pyrimidin-4(3H)-one + H2O <=> 5-Amino-6-(5'-phosphoribosylamino)uracil + Ammonia (R03459, EC 3.5.4.26). Catalysed by diaminohydroxyphosphoribosylaminopyrimidine deaminase / 5-amino-6-(5-phosphoribosylamino)uracil reductase: ribD (AADV58_04420).
Step 3: 5-Amino-6-(5'-phosphoribosylamino)uracil => 5-Amino-6-(5'-phospho-D-ribitylamino)uracil. 5-Amino-6-(5'-phospho-D-ribitylamino)uracil + NADP+ <=> 5-Amino-6-(5'-phosphoribosylamino)uracil + NADPH + H+ (R03458, EC 1.1.1.193). Catalysed by diaminohydroxyphosphoribosylaminopyrimidine deaminase / 5-amino-6-(5-phosphoribosylamino)uracil reductase: ribD.
Step 4: 5-Amino-6-(5'-phospho-D-ribitylamino)uracil => 5-Amino-6-(1-D-ribitylamino)uracil. Reaction R07280. No gene is listed for this step.
Step 5: New starting compound: D-Ribulose 5-phosphate => L-3,4-Dihydroxybutan-2-one 4-phosphate. D-Ribulose 5-phosphate <=> L-3,4-Dihydroxybutan-2-one 4-phosphate + Formate (R07281, EC 4.1.99.12). Catalysed by 3,4-dihydroxy 2-butanone 4-phosphate synthase / GTP cyclohydrolase II: ribBA.
Step 6: 5-Amino-6-(1-D-ribitylamino)uracil + L-3,4-Dihydroxybutan-2-one 4-phosphate => 6,7-Dimethyl-8-(D-ribityl)lumazine. 5-Amino-6-(1-D-ribitylamino)uracil + L-3,4-Dihydroxybutan-2-one 4-phosphate <=> 6,7-Dimethyl-8-(D-ribityl)lumazine + 2 H2O + Orthophosphate (R04457, EC 2.5.1.78). Catalysed by 6,7-dimethyl-8-ribityllumazine synthase: ribH (AADV58_03835).
Step 7: 6,7-Dimethyl-8-(D-ribityl)lumazine => Riboflavin. 2 6,7-Dimethyl-8-(D-ribityl)lumazine <=> Riboflavin + 5-Amino-6-(1-D-ribitylamino)uracil (R00066, EC 2.5.1.9). Catalysed by riboflavin synthase: AADV58_02165.
Step 8: Riboflavin => FMN. ATP + Riboflavin <=> ADP + FMN (R00549, EC 2.7.1.26). Catalysed by riboflavin kinase / FMN adenylyltransferase: AADV58_13760.
Step 9: FMN => FAD. ATP + FMN <=> Diphosphate + FAD (R00161, EC 2.7.7.2). Catalysed by riboflavin kinase / FMN adenylyltransferase: AADV58_13760.

## De novo pyrimidine biosynthesis, glutamine (+ PRPP) => UMP (module M00051, partly present)
Step 1: L-Glutamine => Carbamoyl phosphate. 2 ATP + L-Glutamine + HCO3- + H2O <=> 2 ADP + Orthophosphate + L-Glutamate + Carbamoyl phosphate (R00575, EC 6.3.5.5). Catalysed by carbamoyl-phosphate synthase large subunit: carB (AADV58_14390); carbamoyl-phosphate synthase small subunit: carA (AADV58_14395).
Step 2: Carbamoyl phosphate => N-Carbamoyl-L-aspartate. Carbamoyl phosphate + L-Aspartate <=> Orthophosphate + N-Carbamoyl-L-aspartate (R01397, EC 2.1.3.2). Catalysed by aspartate carbamoyltransferase catalytic subunit: AADV58_03045.
Step 3: N-Carbamoyl-L-aspartate => (S)-Dihydroorotate. (S)-Dihydroorotate + H2O <=> N-Carbamoyl-L-aspartate (R01993, EC 3.5.2.3). Catalysed by dihydroorotase: AADV58_03050, AADV58_13405, pyrC (AADV58_15795).
Step 4: (S)-Dihydroorotate => Orotate. (S)-Dihydroorotate + Quinone <=> Orotate + Hydroquinone (R01868, EC 1.3.5.2). Catalysed by dihydroorotate dehydrogenase: AADV58_13185.
Step 5: Orotate + 5-Phospho-alpha-D-ribose 1-diphosphate => Orotidine 5'-phosphate. Orotidine 5'-phosphate + Diphosphate <=> Orotate + 5-Phospho-alpha-D-ribose 1-diphosphate (R01870, EC 2.4.2.10). Catalysed by orotate phosphoribosyltransferase: pyrE (AADV58_00925).
Step 6: Orotidine 5'-phosphate => UMP. Orotidine 5'-phosphate <=> UMP + CO2 (R00965, EC 4.1.1.23). Catalysed by orotidine-5'-phosphate decarboxylase: pyrF (AADV58_15390).

## Thiamine biosynthesis, prokaryotes, AIR (+ DXP/tyrosine) => TMP/TPP (module M00127, partly present)
Step 1: Sulfur-carrier protein => Adenylyl-[sulfur-carrier protein]. Reaction R07459. No gene is listed for this step.
Step 2: Adenylyl-[sulfur-carrier protein] => Thiocarboxy-[sulfur-carrier protein]. Reaction R07461. No gene is listed for this step.
Step 3: New starting compound: L-Tyrosine => Iminoglycine. Reaction R10246. No gene is listed for this step.
Step 4: 1-Deoxy-D-xylulose 5-phosphate + Iminoglycine + Thiocarboxy-[sulfur-carrier protein] => 2-[(2R,5Z)-2-Carboxy-4-methylthiazol-5(2H)-ylidene]ethyl phosphate. 1-Deoxy-D-xylulose 5-phosphate + Iminoglycine + Thiocarboxy-[sulfur-carrier protein] <=> 2-[(2R,5Z)-2-Carboxy-4-methylthiazol-5(2H)-ylidene]ethyl phosphate + Sulfur-carrier protein + 2 H2O (R10247, EC 2.8.1.10). Catalysed by thiazole synthase: AADV58_03165.
Step 5: 2-[(2R,5Z)-2-Carboxy-4-methylthiazol-5(2H)-ylidene]ethyl phosphate => 2-(2-Carboxy-4-methylthiazol-5-yl)ethyl phosphate. Reaction R09977. No gene is listed for this step.
Step 6: New starting compound: Aminoimidazole ribotide => 4-Amino-2-methyl-5-(phosphooxymethyl)pyrimidine. Aminoimidazole ribotide + S-Adenosyl-L-methionine <=> 4-Amino-2-methyl-5-(phosphooxymethyl)pyrimidine + 5'-Deoxyadenosine + L-Methionine + Formate + CO (R03472, EC 4.1.99.17). Catalysed by phosphomethylpyrimidine synthase: thiC (AADV58_02925).
Step 7: 4-Amino-2-methyl-5-(phosphooxymethyl)pyrimidine => 4-Amino-5-hydroxymethyl-2-methylpyrimidine diphosphate. ATP + 4-Amino-2-methyl-5-(phosphooxymethyl)pyrimidine <=> ADP + 4-Amino-5-hydroxymethyl-2-methylpyrimidine diphosphate (R04509, EC 2.7.4.7). Catalysed by hydroxymethylpyrimidine/phosphomethylpyrimidine kinase: AADV58_02990.
Step 8: 4-Amino-5-hydroxymethyl-2-methylpyrimidine diphosphate + 2-(2-Carboxy-4-methylthiazol-5-yl)ethyl phosphate => Thiamin monophosphate. 4-Amino-5-hydroxymethyl-2-methylpyrimidine diphosphate + 2-(2-Carboxy-4-methylthiazol-5-yl)ethyl phosphate <=> Thiamin monophosphate + Diphosphate + CO2 (R10712, EC 2.5.1.3). Catalysed by thiamine-phosphate pyrophosphorylase: thiE (AADV58_02985).
Step 9: Thiamin monophosphate => Thiamin diphosphate. ATP + Thiamin monophosphate <=> ADP + Thiamin diphosphate (R00617, EC 2.7.4.16). Catalysed by thiamine-monophosphate kinase: thiL (AADV58_03825).

## Pyridoxal phosphate biosynthesis, erythrose-4P => pyridoxal-P (module M00124, partly present)
Step 1: D-Erythrose 4-phosphate <=> 4-Phospho-D-erythronate. D-Erythrose 4-phosphate + NAD+ + H2O <=> 4-Phospho-D-erythronate + NADH + H+ (R01825, EC 1.2.1.72). Catalysed by D-erythrose 4-phosphate dehydrogenase: AADV58_04815.
Step 2: 4-Phospho-D-erythronate <=> 2-Oxo-3-hydroxy-4-phosphobutanoate. Reaction R04210. No gene is listed for this step.
Step 3: 2-Oxo-3-hydroxy-4-phosphobutanoate <=> O-Phospho-4-hydroxy-L-threonine. O-Phospho-4-hydroxy-L-threonine + 2-Oxoglutarate <=> 2-Oxo-3-hydroxy-4-phosphobutanoate + L-Glutamate (R05085, EC 2.6.1.52). Catalysed by phosphoserine aminotransferase: serC (AADV58_12960).
Step 4: O-Phospho-4-hydroxy-L-threonine => 2-Amino-3-oxo-4-phosphonooxybutyrate. O-Phospho-4-hydroxy-L-threonine + NAD+ <=> 2-Amino-3-oxo-4-phosphonooxybutyrate + NADH + H+ (R05681, EC 1.1.1.262). Catalysed by 4-hydroxythreonine-4-phosphate dehydrogenase: pdxA (AADV58_16070).
Step 5: 2-Amino-3-oxo-4-phosphonooxybutyrate => 3-Amino-2-oxopropyl phosphate. 2-Amino-3-oxo-4-phosphonooxybutyrate <=> 3-Amino-2-oxopropyl phosphate + CO2 (R07406, EC 1.1.1.262). Catalysed by 4-hydroxythreonine-4-phosphate dehydrogenase: pdxA.
Step 6: 3-Amino-2-oxopropyl phosphate => Pyridoxine phosphate. 3-Amino-2-oxopropyl phosphate + 1-Deoxy-D-xylulose 5-phosphate <=> Pyridoxine phosphate + Orthophosphate + 2 H2O (R05838, EC 2.6.99.2). Catalysed by pyridoxine 5-phosphate synthase: AADV58_09725.
Step 7: Pyridoxine phosphate => Pyridoxal phosphate. Reaction R00278. No gene is listed for this step.

## C1-unit interconversion, prokaryotes (module M00140, partly present)
Step 1: Tetrahydrofolate => 5,10-Methylenetetrahydrofolate. 5,10-Methylenetetrahydrofolate + Glycine + H2O <=> Tetrahydrofolate + L-Serine (R00945, EC 2.1.2.1). Catalysed by glycine hydroxymethyltransferase: glyA (AADV58_04410).
Step 2: 5,10-Methylenetetrahydrofolate <=> 5,10-Methenyltetrahydrofolate. 5,10-Methylenetetrahydrofolate + NADP+ <=> 5,10-Methenyltetrahydrofolate + NADPH (R01220, EC 1.5.1.5). Catalysed by methylenetetrahydrofolate dehydrogenase (NADP+) / methenyltetrahydrofolate cyclohydrolase: folD (AADV58_04105).
Step 3: 5,10-Methenyltetrahydrofolate <=> 10-Formyltetrahydrofolate. 5,10-Methenyltetrahydrofolate + H2O <=> 10-Formyltetrahydrofolate + H+ (R01655, EC 3.5.4.9). Catalysed by methylenetetrahydrofolate dehydrogenase (NADP+) / methenyltetrahydrofolate cyclohydrolase: folD.
Step 4: 10-Formyltetrahydrofolate => Tetrahydrofolate. Reaction R00943. No gene is listed for this step.

## Further reactions
Sirohydrochlorin => Cobalt-sirohydrochlorin. Sirohydrochlorin + Cobalt ion <=> Cobalt-sirohydrochlorin + 2 H+ (R05807, EC 4.99.1.3). Catalysed by sirohydrochlorin cobaltochelatase: AADV58_05855.
Cobyrinate => Cob(II)yrinate a,c diamide. Cobyrinate + 2 L-Glutamine + 2 ATP + 2 H2O <=> Cob(II)yrinate a,c diamide + 2 L-Glutamate + 2 ADP + 2 Orthophosphate (R05815, EC 6.3.5.11). Catalysed by cobyrinic acid a,c-diamide synthase: AADV58_02415.
Hydrogenobyrinate => Hydrogenobyrinate a,c diamide. Hydrogenobyrinate + 2 L-Glutamine + 2 ATP + 2 H2O <=> Hydrogenobyrinate a,c diamide + 2 Orthophosphate + 2 L-Glutamate + 2 ADP (R05224, EC 6.3.5.9). Catalysed by cobyrinic acid a,c-diamide synthase: AADV58_02415.
Hydrogenobyrinate a,c diamide => Cob(II)yrinate a,c diamide. Hydrogenobyrinate a,c diamide + Cobalt ion + ATP + H2O <=> Cob(II)yrinate a,c diamide + Orthophosphate + ADP + H+ (R05227, EC 6.6.1.2). Catalysed by cobaltochelatase CobN: cobN (AADV58_13340), cobN (AADV58_13360); cobaltochelatase CobS: AADV58_17290.
1,4-Dihydroxy-2-naphthoate + all-trans-Polyprenyl diphosphate => Demethylmenaquinol. all-trans-Polyprenyl diphosphate + 1,4-Dihydroxy-2-naphthoate <=> Demethylmenaquinol + Diphosphate + CO2 (R10757, EC 2.5.1.74). Catalysed by 1,4-dihydroxy-2-naphthoate polyprenyltransferase: AADV58_16110.
Demethylmenaquinol => Menaquinol. Demethylmenaquinol + S-Adenosyl-L-methionine <=> Menaquinol + S-Adenosyl-L-homocysteine (R09736, EC 2.1.1.163). Catalysed by demethylmenaquinone methyltransferase / 2-methoxy-6-polyprenyl-1,4-benzoquinol methylase: AADV58_01785, ubiE.
Coproporphyrin III => Fe-coproporphyrin III. Fe-coproporphyrin III + 2 H+ <=> Coproporphyrin III + Fe2+ (R11329, EC 4.99.1.9). Catalysed by protoporphyrin/coproporphyrin ferrochelatase: hemH.
D-Glucose 1-phosphate => UDP-glucose. UTP + D-Glucose 1-phosphate <=> Diphosphate + UDP-glucose (R00289, EC 2.7.7.9). Catalysed by UTP--glucose-1-phosphate uridylyltransferase: galU (AADV58_11070).
UDP-glucose => UDP-glucuronate. UDP-glucose + H2O + 2 NAD+ <=> UDP-glucuronate + 2 NADH + 2 H+ (R00286, EC 1.1.1.22). Catalysed by UDPglucose 6-dehydrogenase: AADV58_08865, AADV58_11390.
(2R)-O-Phospho-3-sulfolactate => (2R)-3-Sulfolactate. (2R)-O-Phospho-3-sulfolactate + H2O <=> (2R)-3-Sulfolactate + Orthophosphate (R05789, EC 3.1.3.71). Catalysed by 2-phosphosulfolactate phosphatase: AADV58_01795.
8-Amino-7-(carboxyamino)nonanoate => Dethiobiotin. 8-Amino-7-(carboxyamino)nonanoate + ATP <=> Dethiobiotin + ADP + Orthophosphate (R12934, EC 6.3.3.3). Catalysed by dethiobiotin synthetase: bioD.
Chorismate => 4-Amino-4-deoxychorismate. Chorismate + L-Glutamine <=> 4-Amino-4-deoxychorismate + L-Glutamate (R01716, EC 2.6.1.85). Catalysed by para-aminobenzoate synthetase / 4-amino-4-deoxychorismate lyase: pabB (AADV58_13940).
4-Amino-4-deoxychorismate => 4-Aminobenzoate. 4-Amino-4-deoxychorismate <=> 4-Aminobenzoate + Pyruvate (R05553, EC 4.1.3.38). Catalysed by para-aminobenzoate synthetase / 4-amino-4-deoxychorismate lyase: pabB.
Phylloquinone => Phylloquinol. Phylloquinone + NADH + H+ <=> Phylloquinol + NAD+ (R03816, EC 1.6.5.2). Catalysed by NAD(P)H dehydrogenase (quinone): wrbA (AADV58_13850); NAD(P)H dehydrogenase (quinone): AADV58_08895.
GTP => 7,8-Dihydroneopterin 3'-triphosphate. GTP + H2O <=> 7,8-Dihydroneopterin 3'-triphosphate + Formate (R00424, EC 3.5.4.16). Catalysed by GTP cyclohydrolase IB: folE2.
7,8-Dihydroneopterin 3'-triphosphate => 6-Pyruvoyltetrahydropterin. 7,8-Dihydroneopterin 3'-triphosphate <=> 6-Pyruvoyltetrahydropterin + Triphosphate (R04286, EC 4.2.3.12). Catalysed by 6-pyruvoyltetrahydropterin/6-carboxytetrahydropterin synthase: AADV58_05445.
4-Methyl-5-(2-phosphooxyethyl)thiazole + 4-Amino-5-hydroxymethyl-2-methylpyrimidine diphosphate => Thiamin monophosphate. 4-Amino-5-hydroxymethyl-2-methylpyrimidine diphosphate + 4-Methyl-5-(2-phosphooxyethyl)thiazole <=> Diphosphate + Thiamin monophosphate (R03223, EC 2.5.1.3). Catalysed by thiamine-phosphate pyrophosphorylase: thiE.
Menaquinone => Menaquinol. Menaquinone + H+ + NADH <=> Menaquinol + NAD+ (R02964, EC 1.6.5.2). Catalysed by NAD(P)H dehydrogenase (quinone): wrbA; NAD(P)H dehydrogenase (quinone): AADV58_08895.
NAD+ => NADP+. ATP + NAD+ <=> ADP + NADP+ (R00104, EC 2.7.1.23). Catalysed by NAD+ kinase: AADV58_14430.
Dihydrofolate <=> Folate. Dihydrofolate + NAD+ <=> Folate + NADH + H+ (R02235, EC 1.5.1.3). Catalysed by dihydrofolate reductase: AADV58_04360, AADV58_08160.
Folate => Tetrahydrofolate. Tetrahydrofolate + 2 NAD+ <=> Folate + 2 NADH + 2 H+ (R00937, EC 1.5.1.3). Catalysed by dihydrofolate reductase: AADV58_04360, AADV58_08160.
Tetrahydrofolate <=> THF-L-glutamate. ATP + Tetrahydrofolate + L-Glutamate <=> ADP + Orthophosphate + THF-L-glutamate (R00942, EC 6.3.2.17). Catalysed by dihydrofolate synthase / folylpolyglutamate synthase: folC.
Folate => Tetrahydrofolate. Tetrahydrofolate + 2 NADP+ <=> Folate + 2 NADPH + 2 H+ (R00940, EC 1.5.1.3). Catalysed by dihydrofolate reductase: AADV58_04360, AADV58_08160.
Dihydrofolate <=> Folate. Dihydrofolate + NADP+ <=> Folate + NADPH + H+ (R02236, EC 1.5.1.3). Catalysed by dihydrofolate reductase: AADV58_04360, AADV58_08160.
UDP-glucuronate <=> UDP-D-galacturonate (R01385, EC 5.1.3.6). Catalysed by UDP-glucuronate 4-epimerase: AADV58_08870.
4-Amino-5-hydroxymethyl-2-methylpyrimidine => 4-Amino-2-methyl-5-(phosphooxymethyl)pyrimidine. ATP + 4-Amino-5-hydroxymethyl-2-methylpyrimidine <=> ADP + 4-Amino-2-methyl-5-(phosphooxymethyl)pyrimidine (R03471, EC 2.7.1.49). Catalysed by hydroxymethylpyrimidine/phosphomethylpyrimidine kinase: AADV58_02990.
Enzyme N6-(dihydrolipoyl)lysine <=> Enzyme N6-(lipoyl)lysine. Enzyme N6-(dihydrolipoyl)lysine + NAD+ <=> Enzyme N6-(lipoyl)lysine + NADH + H+ (R07618, EC 1.8.1.4). Catalysed by dihydrolipoyl dehydrogenase: lpdA (AADV58_04080), lpdA (AADV58_11905).
L-Methionine => S-Adenosyl-L-methionine. Orthophosphate + Diphosphate + S-Adenosyl-L-methionine <=> ATP + L-Methionine + H2O (R00177, EC 2.5.1.6). Catalysed by S-adenosylmethionine synthetase: metK (AADV58_00530).
Cob(I)alamin => Cobamide coenzyme. ATP + Cob(I)alamin <=> Triphosphate + Cobamide coenzyme (R01492, EC 2.5.1.17). Catalysed by cob(I)alamin adenosyltransferase: AADV58_05980; cob(I)alamin adenosyltransferase: cobO.
L-Cysteine => [Enzyme]-S-sulfanylcysteine. [Enzyme]-cysteine + L-Cysteine <=> [Enzyme]-S-sulfanylcysteine + L-Alanine (R07460, EC 2.8.1.7). Catalysed by cysteine desulfurase: nifS (AADV58_06685), AADV58_10580, AADV58_10585.
Reduced FMN => Dimethylbenzimidazole. Reduced FMN + Oxygen <=> Dimethylbenzimidazole + D-Erythrose 4-phosphate + H2O (R09083, EC 1.13.11.79). Catalysed by 5,6-dimethylbenzimidazole synthase: bluB (AADV58_00835).
7,8-Dihydrobiopterin => Tetrahydrobiopterin. Tetrahydrobiopterin + NADP+ <=> 7,8-Dihydrobiopterin + NADPH + H+ (R11765, EC 1.5.1.3). Catalysed by dihydrofolate reductase: AADV58_04360, AADV58_08160.
THF-polyglutamate <=> THF-polyglutamate. ATP + THF-polyglutamate(n) + L-Glutamate <=> ADP + Orthophosphate + THF-polyglutamate(n+1) (R04241, EC 6.3.2.17). Catalysed by dihydrofolate synthase / folylpolyglutamate synthase: folC.

## Other genes on the map
AADV58_01000: SCP2 sterol-binding domain-containing protein [K24843]

## Modules complete in this genome
Tetrahydrofolate biosynthesis, GTP => THF (M00126)
Adenine ribonucleotide biosynthesis, IMP => ADP,ATP (M00049)
Pyrimidine ribonucleotide biosynthesis, UMP => UDP/UTP,CDP/CTP (M00052)
NAD biosynthesis, aspartate => quinolinate => NAD (M00115)
Ubiquinone biosynthesis, prokaryotes, chorismate (+ polyprenyl-PP) => ubiquinol (M00117)
Glutathione biosynthesis, glutamate => glutathione (M00118)
Pantothenate biosynthesis, valine/L-aspartate => pantothenate (M00119)
Coenzyme A biosynthesis, pantothenate => CoA (M00120)
Heme biosynthesis, plants and bacteria, glutamate => heme (M00121)
Cobalamin biosynthesis, cobyrinate a,c-diamide => cobalamin (M00122)
Biotin biosynthesis, pimeloyl-ACP/CoA => biotin (M00123)
Pimeloyl-ACP biosynthesis, BioC-BioH pathway, malonyl-ACP => pimeloyl-ACP (M00572)
Siroheme biosynthesis, glutamyl-tRNA => siroheme (M00846)
Lipoic acid biosynthesis, plants and bacteria, octanoyl-ACP => dihydrolipoyl-E2/H (M00881)
Molybdenum cofactor biosynthesis, GTP => molybdenum cofactor (M00880)
Ubiquinone biosynthesis, O2-independent, prokaryotes, chorismate (+ polyprenyl-PP) => ubiquinol (M00989)
